# Cardiolipin Biosynthesis CL(a-13:0/16:0/i-18:0/19:0) (SMP0685092)

Organism: Rattus norvegicus
Category: Metabolite Pathway / Metabolic
Propagated by homology from SMP0234822

## Description
Cardiolipin (CL) is an important component of the inner mitochondrial membrane where it constitutes about 20% of the total lipid composition. It is essential for the optimal function of numerous enzymes that are involved in mitochondrial energy metabolism (Wikipedia). Cardiolipin biosynthesis occurs mainly in the mitochondria, but there also exists an alternative synthesis route for CDP-diacylglycerol that takes place in the endoplasmic reticulum. This second route may supplement this pathway. All membrane-localized enzymes are coloured dark green in the image. First, dihydroxyacetone phosphate (or glycerone phosphate) from glycolysis is used by the cytosolic enzyme glycerol-3-phosphate dehydrogenase [NAD(+)] to synthesize sn-glycerol 3-phosphate. Second, the mitochondrial outer membrane enzyme glycerol-3-phosphate acyltransferase esterifies an acyl-group to the sn-1 position of sn-glycerol 3-phosphate to form 1-acyl-sn-glycerol 3-phosphate (lysophosphatidic acid or LPA). Third, the enzyme 1-acyl-sn-glycerol-3-phosphate acyltransferase converts LPA into phosphatidic acid (PA or 1,2-diacyl-sn-glycerol 3-phosphate) by esterifying an acyl-group to the sn-2 position of the glycerol backbone. PA is then transferred to the inner mitochondrial membrane to continue cardiolipin synthesis. Fourth, magnesium-dependent phosphatidate cytidylyltransferase catalyzes the conversion of PA into CDP-diacylglycerol. Fifth, CDP-diacylglycerol--glycerol-3-phosphate 3-phosphatidyltransferase synthesizes phosphatidylglycerophosphate (PGP). Sixth, phosphatidylglycerophosphatase and protein-tyrosine phosphatase dephosphorylates PGP to form phosphatidylglycerol (PG). Last, cardiolipin synthase catalyzes the synthesis of cardiolipin by transferring a phosphatidyl group from a second CDP-diacylglycerol to PG. It requires a divalent metal cation cofactor.

## References
PMID 15057822, PMID 22673903, PMID 15489334, PMID 15632090